Lactobacillus plantarum strain 43-3 (Tjmoutinho/Lactobacillus): Pyrimidine metabolism
Organism: Lactiplantibacillus plantarum
42 reactions and 41 genes.
The model file names no subsystems; reactions are grouped by the subsystem or pathway that their identifiers have in BiGG, VMH, KEGG or MetaCyc, so a group may be only a fragment of its pathway.

- ATP + CMP + H+ <-> ADP + CDP in the cytosol. ATP:CMP phosphotransferase (EC 2.7.4.14, 2.7.4.25), encoded by 1590_._191_._peg_._1551.
- CDP + trdrd -> H2O + dCDP + trdox in the cytosol. 2'-Deoxycytidine diphosphate:oxidized-thioredoxin 2'-oxidoreductase (EC 1.17.4.1), encoded by 1590_._191_._peg_._1848 and 1590_._191_._peg_._1849 and 1590_._191_._peg_._2011.
- ATP + dCDP <-> ADP + dCTP in the cytosol. ATP:dCDP phosphotransferase (EC 2.7.4.6), encoded by 1590_._191_._peg_._579.
- ATP + H+ + dCMP <-> ADP + dCDP in the cytosol. ATP:dCMP phosphotransferase (EC 2.7.4.14, 2.7.4.25), encoded by 1590_._191_._peg_._1551.
- NADPH + H+ + trdox <-> NADP + trdrd in the cytosol. NADPH:oxidized-thioredoxin oxidoreductase (EC 1.6.4.5, 1.8.1.9), encoded by 1590_._191_._peg_._1047 or 1590_._191_._peg_._3117.
- CTP + trdrd -> H2O + dCTP + trdox in the cytosol. 2'-Deoxyuridine 5'-triphosphate:oxydized-thioredoxin 2'-oxidoreductase (EC 1.17.4.2), encoded by 1590_._191_._peg_._758.
- UTP + trdrd -> H2O + dUTP + trdox in the cytosol. 2'-Deoxyuridine 5'-triphosphate:oxydized-thioredoxin 2'-oxidoreductase (EC 1.17.4.2), encoded by 1590_._191_._peg_._758.
- ATP + dUDP <-> ADP + dUTP in the cytosol. ATP:dUDP phosphotransferase (EC 2.7.4.6), encoded by 1590_._191_._peg_._579.
- H2O + dUTP -> PPi + 2 H+ + dUMP in the cytosol. dUTP nucleotidohydrolase (EC 3.6.1.19, 3.6.1.23), encoded by 1590_._191_._peg_._1871 or 1590_._191_._peg_._907.
- ATP + Deoxyuridine <-> ADP + H+ + dUMP in the cytosol. ATP:deoxyuridine 5'-phosphotransferase (EC 2.7.1.21), encoded by 1590_._191_._peg_._2143.
- ATP + H+ + dUMP <-> ADP + dUDP in the cytosol. ATP:dUMP phosphotransferase (EC 2.7.4.4, 2.7.4.9), encoded by 1590_._191_._peg_._1736.
- 5-10-Methylenetetrahydrofolate + dUMP -> dTMP + Dihydrofolate in the cytosol. 5,10-Methylenetetrahydrofolate:dUMP C-methyltransferase (EC 2.1.1.45), encoded by 1590_._191_._peg_._1540.
- ATP + Thymidine <-> ADP + H+ + dTMP in the cytosol. ATP:thymidine 5'-phosphotransferase (EC 2.7.1.21), encoded by 1590_._191_._peg_._2143.
- ATP + H+ + dTMP <-> ADP + dTDP in the cytosol. ATP:dTMP phosphotransferase (EC 2.7.4.12, 2.7.4.13, 2.7.4.9), encoded by 1590_._191_._peg_._1840.
- ATP + dTDP <-> ADP + TTP in the cytosol. ATP:dTDP phosphotransferase (EC 2.7.4.6), encoded by 1590_._191_._peg_._579.
- UDP + trdrd -> H2O + dUDP + trdox in the cytosol. 2'-Deoxyuridine 5'-diphosphate:oxidized-thioredoxin 2'-oxidoreductase (EC 1.17.4.1), encoded by 1590_._191_._peg_._1848 and 1590_._191_._peg_._1849 and 1590_._191_._peg_._2011.
- ATP + CDP <-> ADP + CTP in the cytosol. ATP:CDP phosphotransferase (EC 2.7.4.6), encoded by 1590_._191_._peg_._579.
- ATP + NH3 + UTP <-> ADP + Phosphate + CTP + 2 H+ in the cytosol. UTP:ammonia ligase(ADP-forming) (EC 6.3.4.2), encoded by (1590_._191_._peg_._2042 or 1590_._191_._peg_._2752 or 1590_._191_._peg_._3376) or 1590_._191_._peg_._1755.
- H2O + H+ + dCMP -> NH3 + dUMP in the cytosol. dCMP aminohydrolase (EC 3.5.4.12), encoded by 1590_._191_._peg_._2514.
- PRPP + Orotate -> PPi + H+ + Orotidylic acid in the cytosol. Orotidine-5'-phosphate:diphosphate phospho-alpha-D-ribosyl-transferase (EC 2.4.2.10), encoded by 1590_._191_._peg_._445 or 1590_._191_._peg_._466.
- H+ + Orotidylic acid -> CO2 + UMP in the cytosol. orotidine-5'-phosphate carboxy-lyase (UMP-forming) (EC 4.1.1.23), encoded by 1590_._191_._peg_._446.
- GTP + Uridine <-> GDP + H+ + UMP in the cytosol. GTP:uridine 5'-phosphotransferase (EC 2.7.1.48), encoded by 1590_._191_._peg_._335.
- ATP + H+ + UMP <-> ADP + UDP in the cytosol. ATP:UMP phosphotransferase (EC 2.7.4.14, 2.7.4.22, 2.7.4.4), encoded by 1590_._191_._peg_._2234 or 1590_._191_._peg_._1736.
- ATP + Uridine <-> ADP + H+ + UMP in the cytosol. ATP:uridine 5'-phosphotransferase (EC 2.7.1.48), encoded by 1590_._191_._peg_._335.
- ITP + Uridine <-> H+ + IDP + UMP in the cytosol. ITP:uridine 5'-phosphotransferase (EC 2.7.1.48), encoded by 1590_._191_._peg_._335.
- ITP + Cytidine <-> CMP + H+ + IDP in the cytosol. ITP:cytidine 5'-phosphotransferase (EC 2.7.1.48), encoded by 1590_._191_._peg_._1551.
- H2O + S-Dihydroorotate <-> H+ + N-Carbamoyl-L-aspartate in the cytosol. (S)-Dihydroorotate amidohydrolase (EC 3.5.2.3), encoded by 1590_._191_._peg_._450.
- GTP + Cytidine <-> GDP + CMP + H+ in the cytosol. GTP:cytidine 5'-phosphotransferase (EC 2.7.1.-, 2.7.1.48), encoded by 1590_._191_._peg_._335.
- H2O + 2',3'-Cyclic CMP -> H+ + 3'-CMP in the cytosol. 2',3'-Cyclic CMP 3'-nucleotidohydrolase (EC 3.1.4.16), encoded by 1590_._191_._peg_._901.
- NAD + Hydrouracil <-> NADH + H+ + Uracil in the cytosol. 5,6-Dihydrouracil:NAD+ oxidoreductase (EC 1.3.1.1), encoded by 1590_._191_._peg_._2842.
- Uracil + ribose-5-phosphate -> H2O + Pseudouridine 5'-phosphate in the cytosol. uracil hydro-lyase (adding D-ribose 5-phosphate;pseudouridine-5'-phosphate-forming) (EC 3.2.-.-, 4.2.1.70), encoded by 1590_._191_._peg_._1223 and 1590_._191_._peg_._1556 and 1590_._191_._peg_._2363.
- Uracil + PRPP -> PPi + H+ + UMP in the cytosol. UMP:diphosphate phospho-alpha-D-ribosyltransferase (EC 2.4.2.9), encoded by (1590_._191_._peg_._1222 or 1590_._191_._peg_._452) and 1590_._191_._peg_._2138.
- H2O + 2',3'-Cyclic UMP -> H+ + 3'-UMP in the cytosol. 2',3'-Cyclic UMP 3'-nucleotidohydrolase (EC 3.1.4.16), encoded by 1590_._191_._peg_._901.
- H2O + 2 ATP + L-Glutamine + H2CO3 -> 2 ADP + Phosphate + L-Glutamate + 2 H+ + Carbamoylphosphate in the cytosol. hydrogen-carbonate:L-glutamine amido-ligase (ADP-forming, carbamate-phosphorylating) (EC 6.3.5.5), encoded by (1590_._191_._peg_._1220 or 1590_._191_._peg_._2016 or 1590_._191_._peg_._448) and (1590_._191_._peg_._1221 or 1590_._191_._peg_._2015 or 1590_._191_._peg_._449).
- L-Aspartate + Carbamoylphosphate -> Phosphate + H+ + N-Carbamoyl-L-aspartate in the cytosol. Carbamoyl-phosphate:L-aspartate carbamoyltransferase (EC 2.1.3.2), encoded by 1590_._191_._peg_._451.
- ATP + Cytidine <-> ADP + CMP + H+ in the cytosol. ATP:cytidine 5'-phosphotransferase (EC 2.7.1.-, 2.7.1.213, 2.7.1.48), encoded by 1590_._191_._peg_._335.
- H2O + H+ + Deoxycytidine -> NH3 + Deoxyuridine in the cytosol. Deoxycytidine aminohydrolase (EC 3.5.4.14, 3.5.4.5), encoded by 1590_._191_._peg_._301.
- H2O + H+ + Cytidine -> NH3 + Uridine in the cytosol. Cytidine aminohydrolase (EC 3.5.4.5), encoded by 1590_._191_._peg_._301.
- NAD + Dihydrothymine <-> NADH + H+ + Thymine in the cytosol. 5,6-Dihydrothymine:NAD+ oxidoreductase (EC 1.3.1.1), encoded by 1590_._191_._peg_._2842.
- ATP + UDP <-> ADP + UTP in the cytosol. ATP:UDP phosphotransferase (EC 2.7.4.6), encoded by 1590_._191_._peg_._579.
- H2O + ATP + L-Glutamine + UTP -> ADP + Phosphate + L-Glutamate + CTP + 2 H+ in the cytosol. UTP:L-glutamine amido-ligase (ADP-forming) (EC 6.3.4.2), encoded by (1590_._191_._peg_._2042 or 1590_._191_._peg_._2752 or 1590_._191_._peg_._3376) or 1590_._191_._peg_._1755.
- UTP + Cytidine <-> UDP + CMP + H+ in the cytosol. UTP:cytidine 5'-phosphotransferase (EC 2.7.1.48), encoded by 1590_._191_._peg_._335.